SRR9206226.asm1 (Gibbons-Lab/2021_microbiome_course_data): Transport of unknown mechanism
Organism: an organism or community that the file does not name
3 reactions.
The model file names no subsystems; reactions are grouped by the subsystem or pathway that their identifiers have in BiGG, VMH, KEGG or MetaCyc, so a group may be only a fragment of its pathway.

1. Acetamide transport, extracellular
   Acetamide [extracellular space] -> Acetamide [cytosol]

2. Release of biotin across the basolatral membrane
   Biotin [cytosol] <-> Biotin [extracellular space]

3. DH23t
   2,3-Dihydroxybenzoate [cytosol] + H+ [cytosol] -> 2,3-dihydroxybenzoate [extracellular space]